One subsystem of Genome-scale model of Yarrowia lipolytica W29 (yhong075-sketch/iyali26_gem), a genome-scale metabolic model of Yarrowia lipolytica: 12 reactions and 11 genes.

reaction | equation | compartment | EC | gene rule | PMID
D-fructose 1-phosphate D-glyceraldehyde-3-phosphate-lyase | D-fructose 1-phosphate <-> D-glyceraldehyde + dihydroxyacetone phosphate + 2 H+_p+1 | cytoplasm | 4.1.2.13, 4.1.2.19 | COBRAProtein267 | -
fructose-2,6-bisphosphate 2-phosphatase | H2O + beta-D-fructose 2,6-bisphosphate + 2 H+_p+1 -> phosphate + D-fructose 6-phosphate | cytoplasm | 3.1.3.46 | YALI1_E20885g | -
6-phosphofructo-2-kinase | ATP + D-fructose 6-phosphate -> 2 H+_p+1 + ADP + beta-D-fructose 2,6-bisphosphate | cytoplasm | 2.7.1.105 | YALI1_F35542g or YALI1_D26610g | -
mannose-6-phosphate isomerase | D-mannose 6-phosphate <-> D-fructose 6-phosphate + 2 H+_p+1 | cytoplasm | 5.3.1.8 | YALI1_B23834g | -
mannitol dehydrogenase | NADP(+)_C21H28N7O17P3 + D-mannitol <-> H+_p+1 + NADPH + D-fructose | cytoplasm | 1.1.1.138 | COBRAProtein951 | -
hexokinase (D-fructose:ATP) | ATP + D-fructose -> 2 H+_p+1 + ADP + D-fructose 6-phosphate | cytoplasm | 2.7.1.1, 2.7.1.4 | COBRAProtein414 | -
D-sorbitol dehydrogenase (D-fructose producing) | NAD + D-glucitol -> NADH + D-fructose | cytoplasm | 1.1.1.14 | COBRAProtein140 | -
hexokinase (D-mannose:ATP) | ATP + D-mannose -> ADP + D-mannose 6-phosphate | cytoplasm | 2.7.1.1, 2.7.1.2, 2.7.1.4, 2.7.1.60, 2.7.1.55, 2.7.1.7 | COBRAProtein414 | -
phosphomannomutase | D-mannose 1-phosphate <-> D-mannose 6-phosphate | cytoplasm | 5.4.2.8 | YALI1_D16290g | -
L-sorbitol dehydrogenase (L-sorbose-producing) | NAD + L-glucitol -> NADH + L-sorbose | cytoplasm | 1.1.1.289 | COBRAProtein140 | -
mannose-1-phosphate guanylyltransferase | GTP + D-mannose 1-phosphate -> 2 H+_p+1 + diphosphate + GDP-alpha-D-mannose | cytoplasm | 2.7.7.13 | COBRAProtein485 or COBRAProtein486 | -
Dihydroxyacetone kinase | ATP + Dihydroxy-Acetone -> 2 H+_p+1 + ADP + dihydroxyacetone phosphate | cytoplasm | 2.7.1.29 | - | -

Genes: YALI1_F35542g, YALI1_D26610g, COBRAProtein267, COBRAProtein140, YALI1_E20885g, COBRAProtein414, COBRAProtein485, COBRAProtein486, YALI1_B23834g, YALI1_D16290g, COBRAProtein951

Subsystem: Fructose and mannose metabolism